Transport, Inner Membrane in an organism or community that the file does not name
Subsystem of JX_bin_23_pep (JianfengLiu1/Biohydrogen_GEMs_iMeta), a genome-scale metabolic model of an organism or community that the file does not name. It holds 29 reactions and 8 genes.
The model file names no subsystems; reactions are grouped by the subsystem or pathway that their identifiers have in BiGG, VMH, KEGG or MetaCyc, so a group may be only a fragment of its pathway.

1. 2-Acyl-sn-glycero-3-phosphoglycerol (n-C12:0) transporter via facilitated diffusion (periplasm) (2AGPG120tipp)
   2-Acyl-sn-glycero-3-phosphoglycerol (n-C12:0) [periplasm] -> 2-Acyl-sn-glycero-3-phosphoglycerol (n-C12:0) [cytosol]
   MetaNetX MNXR94764

2. 2-Acyl-sn-glycero-3-phosphoglycerol (n-C14:1) transporter via facilitated diffusion (periplasm) (2AGPG141tipp)
   2-Acyl-sn-glycero-3-phosphoglycerol (n-C14:1) [periplasm] -> 2-Acyl-sn-glycero-3-phosphoglycerol (n-C14:1) [cytosol]
   MetaNetX MNXR94766

3. 2-Acyl-sn-glycero-3-phosphoglycerol (n-C16:0) transporter via facilitated diffusion (periplasm) (2AGPG160tipp)
   2-Acyl-sn-glycero-3-phosphoglycerol (n-C16:0) [periplasm] -> 2-Acyl-sn-glycero-3-phosphoglycerol (n-C16:0) [cytosol]
   MetaNetX MNXR94767

4. D-alanyl-D-alanine (DalaDala) transport via ABC system (periplasm) (ALAALAabcpp)
   D-Alanyl-D-alanine [periplasm] + ATP [cytosol] + H2O [cytosol] -> ADP [cytosol] + D-Alanyl-D-alanine [cytosol] + H+ [cytosol] + Phosphate [cytosol]
   Genes: JX_bin_23_GM000123
   MetaNetX MNXR95677

5. Cadmium (Cd+2) transport out via proton antiport (periplasm) (CD2t4pp)
   Cadmium [cytosol] + H+ [periplasm] + Potassium [periplasm] -> Cadmium [periplasm] + H+ [cytosol] + Potassium [cytosol]
   Genes: JX_bin_23_GM000705
   MetaNetX MNXR96498

6. CO2 transporter via diffusion (periplasm) (CO2tpp)
   CO2 [periplasm] <-> CO2 [cytosol]
   Genes: none (spontaneous)
   MetaNetX MNXR96810

7. Co transport via diffusion (periplasm to cytosol) (Cotpp)
   Carbon monoxide [periplasm] <-> Carbon monoxide [cytosol]
   Genes: none (spontaneous)
   MetaNetX MNXR96863

8. D-alanine transport in via proton symport (periplasm) (DALAt2pp)
   D-Alanine [periplasm] + H+ [periplasm] -> D-Alanine [cytosol] + H+ [cytosol]
   Rhea 28903, 28904; MetaNetX MNXR97135

9. FAD transporter, periplasm (FADt)
   FAD [cytosol] -> FAD [periplasm]

10. Formaldehyde transport via diffusion (periplasm) (FALDtpp)
   Formaldehyde [periplasm] <-> Formaldehyde [cytosol]
   Genes: none (spontaneous)
   MetaNetX MNXR99238

11. D-galactose transport via ABC system (periplasm) (GALabcpp), EC 3.6.3.17
   ATP [cytosol] + D-Galactose [periplasm] + H2O [cytosol] -> ADP [cytosol] + D-Galactose [cytosol] + H+ [cytosol] + Phosphate [cytosol]
   Genes: JX_bin_23_GM000503
   MetaNetX MNXR100023

12. D-glucose transport via ABC system (periplasm) (GLCabcpp), EC 3.6.3.17
   ATP [cytosol] + D-Glucose [periplasm] + H2O [cytosol] -> ADP [cytosol] + D-Glucose [cytosol] + H+ [cytosol] + Phosphate [cytosol]
   Genes: JX_bin_23_GM000503
   MetaNetX MNXR100236

13. Glycerol transport via channel (periplasm) (GLYCtpp)
   Glycerol [cytosol] <-> Glycerol [periplasm]
   Genes: none (spontaneous)
   Rhea 29675, 29676; MetaNetX MNXR100343

14. H2O transport via diffusion (periplasm) (H2Otpp)
   H2O [periplasm] <-> H2O [cytosol]
   Genes: none (spontaneous)
   Rhea 29667, 29668; MetaNetX MNXR98641

15. L-leucine transport via ABC system (periplasm) (LEUabcpp)
   ATP [cytosol] + H2O [cytosol] + L-Leucine [periplasm] -> ADP [cytosol] + H+ [cytosol] + L-Leucine [cytosol] + Phosphate [cytosol]
   Genes: JX_bin_23_GM001350 or JX_bin_23_GM001351
   Rhea 29807, 29808; MetaNetX MNXR101054

16. Methanol reversible transport via diffusion (periplasm) (MEOHtrpp)
   Methanol [periplasm] <-> Methanol [cytosol]
   Genes: none (spontaneous)
   Rhea 34871, 34872; MetaNetX MNXR101464

17. Phosphatidylglycerol transport via ABC system (n-C12:0, periplasm) (PG120abcpp)
   ATP [cytosol] + H2O [cytosol] + Phosphatidylglycerol (didodecanoyl, n-C12:0) [cytosol] -> ADP [cytosol] + H+ [cytosol] + Phosphatidylglycerol (didodecanoyl, n-C12:0) [periplasm] + Phosphate [cytosol]
   Genes: JX_bin_23_GM000396
   MetaNetX MNXR102516

18. Phosphatidylglycerol transport via ABC system (n-C14:1, periplasm) (PG141abcpp)
   ATP [cytosol] + H2O [cytosol] + Phosphatidylglycerol (ditetradec-7-enoyl, n-C14:1) [cytosol] -> ADP [cytosol] + H+ [cytosol] + Phosphatidylglycerol (ditetradec-7-enoyl, n-C14:1) [periplasm] + Phosphate [cytosol]
   Genes: JX_bin_23_GM000396
   MetaNetX MNXR102518

19. Phosphatidylglycerol transport via ABC system (n-C16:0, periplasm) (PG160abcpp)
   ATP [cytosol] + H2O [cytosol] + Phosphatidylglycerol (dihexadecanoyl, n-C16:0) [cytosol] -> ADP [cytosol] + H+ [cytosol] + Phosphatidylglycerol (dihexadecanoyl, n-C16:0) [periplasm] + Phosphate [cytosol]
   Genes: JX_bin_23_GM000396
   MetaNetX MNXR102519

20. Phosphatidylglycerophosphate transport via ABC system (n-C12:0, periplasm) (PGP120abcpp)
   ATP [cytosol] + H2O [cytosol] + Phosphatidylglycerophosphate (didodecanoyl, n-C12:0) [cytosol] -> ADP [cytosol] + H+ [cytosol] + Phosphatidylglycerophosphate (didodecanoyl, n-C12:0) [periplasm] + Phosphate [cytosol]
   Genes: JX_bin_23_GM000396
   MetaNetX MNXR102550

21. Na+/Propionate symporter (periplasm) (PPAt4pp)
   Sodium [periplasm] + Propionate (n-C3:0) [periplasm] -> Sodium [cytosol] + Propionate (n-C3:0) [cytosol]
   Genes: JX_bin_23_GM001280
   MetaNetX MNXR103093

22. L-proline transport via ABC system (periplasm) (PROabcpp)
   ATP [cytosol] + H2O [cytosol] + L-Proline [periplasm] -> ADP [cytosol] + H+ [cytosol] + Phosphate [cytosol] + L-Proline [cytosol]
   Genes: JX_bin_23_GM000889
   Rhea 29815, 29816; MetaNetX MNXR103210

23. Na+/Proline-L symporter (periplasm) (PROt4pp)
   Sodium [periplasm] + L-Proline [periplasm] -> Sodium [cytosol] + L-Proline [cytosol]
   Genes: JX_bin_23_GM001280
   Rhea 28967, 28968; MetaNetX MNXR103197

24. L-threonine transport via ABC system (periplasm) (THRabcpp)
   ATP [cytosol] + H2O [cytosol] + L-Threonine [periplasm] -> ADP [cytosol] + H+ [cytosol] + Phosphate [cytosol] + L-Threonine [cytosol]
   Genes: JX_bin_23_GM001350
   MetaNetX MNXR104849

25. Zinc transport out via antiport (periplasm) (ZN2t4pp)
   H+ [periplasm] + Potassium [periplasm] + Zinc [cytosol] -> H+ [cytosol] + Potassium [cytosol] + Zinc [periplasm]
   Genes: JX_bin_23_GM000705
   MetaNetX MNXR105279

26. Glycine betaine transport via ABC system (periplasm) (GLYBabcpp)
   ATP [cytosol] + Glycine betaine [periplasm] + H2O [cytosol] -> ADP [cytosol] + Glycine betaine [cytosol] + H+ [cytosol] + Phosphate [cytosol]
   Genes: JX_bin_23_GM000889
   Rhea 32783, 32784; MetaNetX MNXR100314

27. Glycine betaine transport via proton antiport (periplasm) (GLYBt3pp)
   Glycine betaine [cytosol] + H+ [periplasm] -> Glycine betaine [periplasm] + H+ [cytosol]

28. L-valine transport via ABC system (periplasm) (VALabcpp)
   ATP [cytosol] + H2O [cytosol] + L-Valine [periplasm] -> ADP [cytosol] + H+ [cytosol] + Phosphate [cytosol] + L-Valine [cytosol]
   Genes: JX_bin_23_GM001350 or JX_bin_23_GM001351
   Rhea 29803, 29804; MetaNetX MNXR105187

29. L-valine transport out via proton antiport (periplasm) (VALt3pp)
   H+ [periplasm] + L-Valine [cytosol] -> H+ [cytosol] + L-Valine [periplasm]

Genes: JX_bin_23_GM000123, JX_bin_23_GM000705, JX_bin_23_GM000503, JX_bin_23_GM000889, JX_bin_23_GM001350, JX_bin_23_GM001351, JX_bin_23_GM000396, JX_bin_23_GM001280